Pool reactions in Homo sapiens (part 2 of 2)
Subsystem of Generic genome-scale metabolic model of Homo sapiens (QuantitativeBiology/ai-hackathon-humangem), a genome-scale metabolic model of Homo sapiens. It holds 48 reactions and 11 genes.

34. 1-acylglycerol-3P-LD-PS pool (liver tissue) formation (MAR00558)
   0.0005 1-acylglycerol-3P-10,13,16,19-doco + 0.0005 1-acylglycerol-3P-10,13,16-docosa + 0.0005 1-acylglycerol-3P-10-heptade + 0.0005 1-acylglycerol-3P-11,14,17-eico + 0.0005 1-acylglycerol-3P-11,14-eicosa + 0.0005 1-acylglycerol-3P-11-docose + 0.0005 1-acylglycerol-3P-11-eico + 0.0005 1-acylglycerol-3P-12,15,18,21-tetra + 0.0005 1-acylglycerol-3P-13,16,19-doco + 0.0005 1-acylglycerol-3P-13,16-docosa + 0.0005 1-acylglycerol-3P-13-docose + 0.0005 1-acylglycerol-3P-13-eicose + 0.0005 1-acylglycerol-3P-13-octade + 0.0005 1-acylglycerol-3P-15-tetra + 0.0931 1-acylglycerol-3P-4,7,10,13,16,19-doco + 0.0055 1-acylglycerol-3P-4,7,10,13,16-docosa + 0.0286 1-acylglycerol-3P-5,8,11,14,17-eico + 0.0005 1-acylglycerol-3P-5,8,11-eico + 0.0005 1-acylglycerol-3P-5-tetrade + 0.0005 1-acylglycerol-3P-6,9,12,15,18,21-tetra + 0.0005 1-acylglycerol-3P-6,9,12,15,18-tetraco + 0.0025 1-acylglycerol-3P-6,9,12,15-octa + 0.0005 1-acylglycerol-3P-6,9-octa + 0.0329 1-acylglycerol-3P-7,10,13,16,19-docosa + 0.0043 1-acylglycerol-3P-7,10,13,16-docosa + 0.0058 1-acylglycerol-3P-7-hexade + 0.0005 1-acylglycerol-3P-7-octade + 0.0005 1-acylglycerol-3P-7-tetrade + 0.0174 1-acylglycerol-3P-8,11,14,17-eico + 0.0005 1-acylglycerol-3P-8,11-eico + 0.0005 1-acylglycerol-3P-9,12,15,18,21-tetra + 0.0005 1-acylglycerol-3P-9,12,15,18-tetraco + 0.0005 1-acylglycerol-3P-9-eicose + 0.0005 1-acylglycerol-3P-9-heptade + 0.0005 1-acylglycerol-3P-9-octade + 0.0005 1-acylglycerol-3P-9-tetrade + 0.2005 1-acylglycerol-3P-arach + 0.0131 1-acylglycerol-3P-cis-vac + 0.0089 1-acylglycerol-3P-dihomo-gamma + 0.0005 1-acylglycerol-3P-docosa + 0.0005 1-acylglycerol-3P-eico + 0.0011 1-acylglycerol-3P-gamma-lin + 0.0005 1-acylglycerol-3P-heneico + 0.0005 1-acylglycerol-3P-heptade + 0.0005 1-acylglycerol-3P-hexacosa + 0.0005 1-acylglycerol-3P-hexecose + 0.0005 1-acylglycerol-3P-laur + 0.0177 1-acylglycerol-3P-lin + 0.0035 1-acylglycerol-3P-linolen + 0.0055 1-acylglycerol-3P-myrist + 0.0005 1-acylglycerol-3P-nanode + 0.0323 1-acylglycerol-3P-ol + 0.0337 1-acylglycerol-3P-palm + 0.0005 1-acylglycerol-3P-palmn + 0.0005 1-acylglycerol-3P-pentade + 0.4731 1-acylglycerol-3P-stea + 0.0005 1-acylglycerol-3P-tetraco + 0.0005 1-acylglycerol-3P-trico + 0.0005 1-acylglycerol-3P-tridec -> 1-acylglycerol-3P-LD-PS pool (liver tissue)  (cytosol)
   Evidence: PMID 16137926

35. 1-acylglycerol-3P-LD-PI pool (liver tissue) formation (MAR00559)
   0.0005 1-acylglycerol-3P-10,13,16,19-doco + 0.0005 1-acylglycerol-3P-10,13,16-docosa + 0.0005 1-acylglycerol-3P-10-heptade + 0.0005 1-acylglycerol-3P-11,14,17-eico + 0.0005 1-acylglycerol-3P-11,14-eicosa + 0.0005 1-acylglycerol-3P-11-docose + 0.0005 1-acylglycerol-3P-11-eico + 0.0005 1-acylglycerol-3P-12,15,18,21-tetra + 0.0005 1-acylglycerol-3P-13,16,19-doco + 0.0005 1-acylglycerol-3P-13,16-docosa + 0.0005 1-acylglycerol-3P-13-docose + 0.0005 1-acylglycerol-3P-13-eicose + 0.0005 1-acylglycerol-3P-13-octade + 0.0005 1-acylglycerol-3P-15-tetra + 0.0269 1-acylglycerol-3P-4,7,10,13,16,19-doco + 0.0124 1-acylglycerol-3P-4,7,10,13,16-docosa + 0.0043 1-acylglycerol-3P-5,8,11,14,17-eico + 0.0005 1-acylglycerol-3P-5,8,11-eico + 0.0005 1-acylglycerol-3P-5-tetrade + 0.0005 1-acylglycerol-3P-6,9,12,15,18,21-tetra + 0.0005 1-acylglycerol-3P-6,9,12,15,18-tetraco + 0.0027 1-acylglycerol-3P-6,9,12,15-octa + 0.0005 1-acylglycerol-3P-6,9-octa + 0.0101 1-acylglycerol-3P-7,10,13,16,19-docosa + 0.0031 1-acylglycerol-3P-7,10,13,16-docosa + 0.0053 1-acylglycerol-3P-7-hexade + 0.0005 1-acylglycerol-3P-7-octade + 0.0005 1-acylglycerol-3P-7-tetrade + 0.0179 1-acylglycerol-3P-8,11,14,17-eico + 0.0005 1-acylglycerol-3P-8,11-eico + 0.0005 1-acylglycerol-3P-9,12,15,18,21-tetra + 0.0005 1-acylglycerol-3P-9,12,15,18-tetraco + 0.0005 1-acylglycerol-3P-9-eicose + 0.0005 1-acylglycerol-3P-9-heptade + 0.0005 1-acylglycerol-3P-9-octade + 0.0005 1-acylglycerol-3P-9-tetrade + 0.2118 1-acylglycerol-3P-arach + 0.0266 1-acylglycerol-3P-cis-vac + 0.0228 1-acylglycerol-3P-dihomo-gamma + 0.0005 1-acylglycerol-3P-docosa + 0.0005 1-acylglycerol-3P-eico + 0.0012 1-acylglycerol-3P-gamma-lin + 0.0005 1-acylglycerol-3P-heneico + 0.0005 1-acylglycerol-3P-heptade + 0.0005 1-acylglycerol-3P-hexacosa + 0.0005 1-acylglycerol-3P-hexecose + 0.0005 1-acylglycerol-3P-laur + 0.0678 1-acylglycerol-3P-lin + 0.0019 1-acylglycerol-3P-linolen + 0.0056 1-acylglycerol-3P-myrist + 0.0005 1-acylglycerol-3P-nanode + 0.136 1-acylglycerol-3P-ol + 0.0678 1-acylglycerol-3P-palm + 0.0005 1-acylglycerol-3P-palmn + 0.0005 1-acylglycerol-3P-pentade + 0.3553 1-acylglycerol-3P-stea + 0.0005 1-acylglycerol-3P-tetraco + 0.0005 1-acylglycerol-3P-trico + 0.0005 1-acylglycerol-3P-tridec -> 1-acylglycerol-3P-LD-PI pool (liver tissue)  (cytosol)
   Evidence: PMID 16137927

36. 1-acylglycerol-3P-LD-SM pool (liver tissue) formation (MAR00560)
   0.002 1-acylglycerol-3P-10,13,16,19-doco + 0.002 1-acylglycerol-3P-10,13,16-docosa + 0.002 1-acylglycerol-3P-10-heptade + 0.002 1-acylglycerol-3P-11,14,17-eico + 0.002 1-acylglycerol-3P-11,14-eicosa + 0.002 1-acylglycerol-3P-11-docose + 0.002 1-acylglycerol-3P-11-eico + 0.002 1-acylglycerol-3P-12,15,18,21-tetra + 0.002 1-acylglycerol-3P-13,16,19-doco + 0.002 1-acylglycerol-3P-13,16-docosa + 0.002 1-acylglycerol-3P-13-docose + 0.002 1-acylglycerol-3P-13-eicose + 0.002 1-acylglycerol-3P-13-octade + 0.002 1-acylglycerol-3P-15-tetra + 0.003 1-acylglycerol-3P-4,7,10,13,16,19-doco + 0.002 1-acylglycerol-3P-4,7,10,13,16-docosa + 0.0068 1-acylglycerol-3P-5,8,11,14,17-eico + 0.002 1-acylglycerol-3P-5,8,11-eico + 0.002 1-acylglycerol-3P-5-tetrade + 0.002 1-acylglycerol-3P-6,9,12,15,18,21-tetra + 0.002 1-acylglycerol-3P-6,9,12,15,18-tetraco + 0.002 1-acylglycerol-3P-6,9,12,15-octa + 0.002 1-acylglycerol-3P-6,9-octa + 0.002 1-acylglycerol-3P-7,10,13,16,19-docosa + 0.002 1-acylglycerol-3P-7,10,13,16-docosa + 0.0358 1-acylglycerol-3P-7-hexade + 0.002 1-acylglycerol-3P-7-octade + 0.002 1-acylglycerol-3P-7-tetrade + 0.002 1-acylglycerol-3P-8,11,14,17-eico + 0.002 1-acylglycerol-3P-8,11-eico + 0.002 1-acylglycerol-3P-9,12,15,18,21-tetra + 0.002 1-acylglycerol-3P-9,12,15,18-tetraco + 0.002 1-acylglycerol-3P-9-eicose + 0.002 1-acylglycerol-3P-9-heptade + 0.002 1-acylglycerol-3P-9-octade + 0.002 1-acylglycerol-3P-9-tetrade + 0.0136 1-acylglycerol-3P-arach + 0.0453 1-acylglycerol-3P-cis-vac + 0.002 1-acylglycerol-3P-dihomo-gamma + 0.002 1-acylglycerol-3P-docosa + 0.002 1-acylglycerol-3P-eico + 0.002 1-acylglycerol-3P-gamma-lin + 0.002 1-acylglycerol-3P-heneico + 0.002 1-acylglycerol-3P-heptade + 0.002 1-acylglycerol-3P-hexacosa + 0.002 1-acylglycerol-3P-hexecose + 0.002 1-acylglycerol-3P-laur + 0.025 1-acylglycerol-3P-lin + 0.0075 1-acylglycerol-3P-linolen + 0.011 1-acylglycerol-3P-myrist + 0.002 1-acylglycerol-3P-nanode + 0.061 1-acylglycerol-3P-ol + 0.557 1-acylglycerol-3P-palm + 0.002 1-acylglycerol-3P-palmn + 0.002 1-acylglycerol-3P-pentade + 0.138 1-acylglycerol-3P-stea + 0.002 1-acylglycerol-3P-tetraco + 0.002 1-acylglycerol-3P-trico + 0.002 1-acylglycerol-3P-tridec -> 1-acylglycerol-3P-LD-SM pool (liver tissue)  (cytosol)
   Evidence: PMID 16137928

37. 1-acylglycerol-3P-bile-PC pool formation (MAR00561)
   0.0001 1-acylglycerol-3P-10,13,16,19-doco + 0.0001 1-acylglycerol-3P-10,13,16-docosa + 0.0001 1-acylglycerol-3P-10-heptade + 0.0001 1-acylglycerol-3P-11,14,17-eico + 0.0001 1-acylglycerol-3P-11,14-eicosa + 0.0001 1-acylglycerol-3P-11-docose + 0.0001 1-acylglycerol-3P-11-eico + 0.0001 1-acylglycerol-3P-12,15,18,21-tetra + 0.0001 1-acylglycerol-3P-13,16,19-doco + 0.0001 1-acylglycerol-3P-13,16-docosa + 0.0001 1-acylglycerol-3P-13-docose + 0.0001 1-acylglycerol-3P-13-eicose + 0.0001 1-acylglycerol-3P-13-octade + 0.0001 1-acylglycerol-3P-15-tetra + 0.0081 1-acylglycerol-3P-4,7,10,13,16,19-doco + 0.0016 1-acylglycerol-3P-4,7,10,13,16-docosa + 0.0003 1-acylglycerol-3P-5,8,11,14,17-eico + 0.0001 1-acylglycerol-3P-5,8,11-eico + 0.0001 1-acylglycerol-3P-5-tetrade + 0.0001 1-acylglycerol-3P-6,9,12,15,18,21-tetra + 0.0001 1-acylglycerol-3P-6,9,12,15,18-tetraco + 0.0025 1-acylglycerol-3P-6,9,12,15-octa + 0.0001 1-acylglycerol-3P-6,9-octa + 0.0018 1-acylglycerol-3P-7,10,13,16,19-docosa + 0.0032 1-acylglycerol-3P-7,10,13,16-docosa + 0.0229 1-acylglycerol-3P-7-hexade + 0.0001 1-acylglycerol-3P-7-octade + 0.0001 1-acylglycerol-3P-7-tetrade + 0.0001 1-acylglycerol-3P-8,11,14,17-eico + 0.0001 1-acylglycerol-3P-8,11-eico + 0.0001 1-acylglycerol-3P-9,12,15,18,21-tetra + 0.0001 1-acylglycerol-3P-9,12,15,18-tetraco + 0.0001 1-acylglycerol-3P-9-eicose + 0.0001 1-acylglycerol-3P-9-heptade + 0.0001 1-acylglycerol-3P-9-octade + 0.0001 1-acylglycerol-3P-9-tetrade + 0.0521 1-acylglycerol-3P-arach + 0.0217 1-acylglycerol-3P-cis-vac + 0.0023 1-acylglycerol-3P-dihomo-gamma + 0.0001 1-acylglycerol-3P-docosa + 0.0001 1-acylglycerol-3P-eico + 0.003 1-acylglycerol-3P-gamma-lin + 0.0001 1-acylglycerol-3P-heneico + 0.0001 1-acylglycerol-3P-heptade + 0.0001 1-acylglycerol-3P-hexacosa + 0.0001 1-acylglycerol-3P-hexecose + 0.0001 1-acylglycerol-3P-laur + 0.281 1-acylglycerol-3P-lin + 0.0119 1-acylglycerol-3P-linolen + 0.0024 1-acylglycerol-3P-myrist + 0.0001 1-acylglycerol-3P-nanode + 0.4226 1-acylglycerol-3P-ol + 0.12 1-acylglycerol-3P-palm + 0.0001 1-acylglycerol-3P-palmn + 0.0001 1-acylglycerol-3P-pentade + 0.0384 1-acylglycerol-3P-stea + 0.0001 1-acylglycerol-3P-tetraco + 0.0001 1-acylglycerol-3P-trico + 0.0001 1-acylglycerol-3P-tridec -> 1-acylglycerol-3P-bile-PC pool  (cytosol)
   Evidence: PMID 3111757

38. acyl-CoA pool formation and breakdown (MAR10036)
   acyl-CoA pool <-> 0.0004 (10Z)-heptadecenoyl-CoA + 0.0004 (11Z)-docosenoyl-CoA + 0.0004 (11Z)-eicosenoyl-CoA + 0.0004 (11Z,14Z)-eicosadienoyl-CoA + 0.0004 (11Z,14Z,17Z)-eicosatrienoyl-CoA + 0.0004 (13Z)-docosenoyl-CoA + 0.0004 (13Z)-eicosenoyl-CoA + 0.0004 (13Z)-octadecenoyl-CoA + 0.0004 (13Z,16Z)-docosadienoyl-CoA + 0.0004 (15Z)-tetracosenoyl-CoA + 0.0038 (4Z,7Z,10Z,13Z,16Z)-docosapentaenoyl-CoA + 0.0278 (4Z,7Z,10Z,13Z,16Z,19Z)-docosahexaenoyl-CoA + 0.0004 (5Z,8Z,11Z)-eicosatrienoyl-CoA + 0.0116 (5Z,8Z,11Z,14Z,17Z)-eicosapentaenoyl-CoA + 0.0004 (6Z,9Z)-octadecadienoyl-CoA + 0.0025 (6Z,9Z,12Z,15Z)-octadecatetraenoyl-CoA + 0.0004 (6Z,9Z,12Z,15Z,18Z)-tetracosapentaenoyl-CoA + 0.0004 (6Z,9Z,12Z,15Z,18Z,21Z)-tetracosahexaenoyl-CoA + 0.0004 (7Z)-octadecenoyl-CoA + 0.0004 (7Z)-tetradecenoyl-CoA + 0.0014 (7Z,10Z,13Z,16Z)-docosatetraenoyl-CoA + 0.0059 (7Z,10Z,13Z,16Z,19Z)-docosapentaenoyl-CoA + 0.0004 (8Z,11Z)-eicosadienoyl-CoA + 0.0115 (8Z,11Z,14Z,17Z)-eicosatetraenoyl-CoA + 0.0004 (9E)-octadecenoyl-CoA + 0.0004 (9E)-tetradecenoyl-CoA + 0.0004 (9Z,12Z,15Z,18Z)-tetracosatetraenoyl-CoA + 0.0004 (9Z,12Z,15Z,18Z,21Z)-tetracosapentaenoyl-CoA + 0.0004 10,13,16,19-docosatetraenoyl-CoA + 0.0004 10,13,16-docosatrienoyl-CoA + 0.0004 12,15,18,21-tetracosatetraenoyl-CoA + 0.0004 13,16,19-docosatrienoyl-CoA + 0.0004 5-tetradecenoyl-CoA + 0.0004 7-hexadecenoyl-CoA + 0.0004 9-eicosenoyl-CoA + 0.0004 9-heptadecenoyl-CoA + 0.1083 arachidonoyl-CoA + 0.025 cis-vaccenoyl-CoA + 0.0215 dihomo-gamma-linolenoyl-CoA + 0.0004 docosanoyl-CoA + 0.0004 eicosanoyl-CoA + 0.0029 gamma-linolenoyl-CoA + 0.0004 heneicosanoyl-CoA + 0.0004 heptadecanoyl-CoA + 0.0004 hexacosanoyl-CoA + 0.0004 hexacosenoyl-CoA + 0.0004 lauroyl-CoA + 0.0084 linolenoyl-CoA + 0.1915 linoleoyl-CoA + 0.0133 myristoyl-CoA + 0.0004 nonadecanoyl-CoA + 0.1545 oleoyl-CoA + 0.0219 palmitoleoyl-CoA + 0.222 palmitoyl-CoA + 0.0004 pentadecanoyl-CoA + 0.1498 stearoyl-CoA + 0.0004 tetracosanoyl-CoA + 0.0004 tricosanoyl-CoA + 0.0004 tridecanoyl-CoA  (cytosol)

39. acyl-CoA-CL pool (liver tissue) formation (MAR00545)
   0.0001 (10Z)-heptadecenoyl-CoA + 0.0001 (11Z)-docosenoyl-CoA + 0.0001 (11Z)-eicosenoyl-CoA + 0.0001 (11Z,14Z)-eicosadienoyl-CoA + 0.0001 (11Z,14Z,17Z)-eicosatrienoyl-CoA + 0.0001 (13Z)-docosenoyl-CoA + 0.0001 (13Z)-eicosenoyl-CoA + 0.0001 (13Z)-octadecenoyl-CoA + 0.0001 (13Z,16Z)-docosadienoyl-CoA + 0.0001 (15Z)-tetracosenoyl-CoA + 0.0008 (4Z,7Z,10Z,13Z,16Z)-docosapentaenoyl-CoA + 0.0268 (4Z,7Z,10Z,13Z,16Z,19Z)-docosahexaenoyl-CoA + 0.0001 (5Z,8Z,11Z)-eicosatrienoyl-CoA + 0.0068 (5Z,8Z,11Z,14Z,17Z)-eicosapentaenoyl-CoA + 0.0001 (6Z,9Z)-octadecadienoyl-CoA + 0.0024 (6Z,9Z,12Z,15Z)-octadecatetraenoyl-CoA + 0.0001 (6Z,9Z,12Z,15Z,18Z)-tetracosapentaenoyl-CoA + 0.0001 (6Z,9Z,12Z,15Z,18Z,21Z)-tetracosahexaenoyl-CoA + 0.0001 (7Z)-octadecenoyl-CoA + 0.0001 (7Z)-tetradecenoyl-CoA + 0.0008 (7Z,10Z,13Z,16Z)-docosatetraenoyl-CoA + 0.0053 (7Z,10Z,13Z,16Z,19Z)-docosapentaenoyl-CoA + 0.0001 (8Z,11Z)-eicosadienoyl-CoA + 0.0001 (8Z,11Z,14Z,17Z)-eicosatetraenoyl-CoA + 0.0001 (9E)-octadecenoyl-CoA + 0.0001 (9E)-tetradecenoyl-CoA + 0.0001 (9Z,12Z,15Z,18Z)-tetracosatetraenoyl-CoA + 0.0001 (9Z,12Z,15Z,18Z,21Z)-tetracosapentaenoyl-CoA + 0.0001 10,13,16,19-docosatetraenoyl-CoA + 0.0001 10,13,16-docosatrienoyl-CoA + 0.0001 12,15,18,21-tetracosatetraenoyl-CoA + 0.0001 13,16,19-docosatrienoyl-CoA + 0.0001 5-tetradecenoyl-CoA + 0.0288 7-hexadecenoyl-CoA + 0.0001 9-eicosenoyl-CoA + 0.0001 9-heptadecenoyl-CoA + 0.0544 arachidonoyl-CoA + 0.0241 cis-vaccenoyl-CoA + 0.0091 dihomo-gamma-linolenoyl-CoA + 0.0001 docosanoyl-CoA + 0.0001 eicosanoyl-CoA + 0.0048 gamma-linolenoyl-CoA + 0.0001 heneicosanoyl-CoA + 0.0001 heptadecanoyl-CoA + 0.0001 hexacosanoyl-CoA + 0.0001 hexacosenoyl-CoA + 0.0001 lauroyl-CoA + 0.0031 linolenoyl-CoA + 0.16 linoleoyl-CoA + 0.0174 myristoyl-CoA + 0.0001 nonadecanoyl-CoA + 0.2632 oleoyl-CoA + 0.0001 palmitoleoyl-CoA + 0.27 palmitoyl-CoA + 0.0001 pentadecanoyl-CoA + 0.118 stearoyl-CoA + 0.0001 tetracosanoyl-CoA + 0.0001 tricosanoyl-CoA + 0.0001 tridecanoyl-CoA -> acyl-CoA-CL pool (liver tissue)  (cytosol)
   Evidence: PMID 1550861

40. acyl-CoA-LD-TG2 pool (liver tissue) formation (MAR00546)
   0.0001 (10Z)-heptadecenoyl-CoA + 0.0001 (11Z)-docosenoyl-CoA + 0.0001 (11Z)-eicosenoyl-CoA + 0.0001 (11Z,14Z)-eicosadienoyl-CoA + 0.0001 (11Z,14Z,17Z)-eicosatrienoyl-CoA + 0.0001 (13Z)-docosenoyl-CoA + 0.0001 (13Z)-eicosenoyl-CoA + 0.0001 (13Z)-octadecenoyl-CoA + 0.0001 (13Z,16Z)-docosadienoyl-CoA + 0.0001 (15Z)-tetracosenoyl-CoA + 0.0016 (4Z,7Z,10Z,13Z,16Z)-docosapentaenoyl-CoA + 0.0081 (4Z,7Z,10Z,13Z,16Z,19Z)-docosahexaenoyl-CoA + 0.0001 (5Z,8Z,11Z)-eicosatrienoyl-CoA + 0.0003 (5Z,8Z,11Z,14Z,17Z)-eicosapentaenoyl-CoA + 0.0001 (6Z,9Z)-octadecadienoyl-CoA + 0.0025 (6Z,9Z,12Z,15Z)-octadecatetraenoyl-CoA + 0.0001 (6Z,9Z,12Z,15Z,18Z)-tetracosapentaenoyl-CoA + 0.0001 (6Z,9Z,12Z,15Z,18Z,21Z)-tetracosahexaenoyl-CoA + 0.0001 (7Z)-octadecenoyl-CoA + 0.0001 (7Z)-tetradecenoyl-CoA + 0.0032 (7Z,10Z,13Z,16Z)-docosatetraenoyl-CoA + 0.0018 (7Z,10Z,13Z,16Z,19Z)-docosapentaenoyl-CoA + 0.0001 (8Z,11Z)-eicosadienoyl-CoA + 0.0001 (8Z,11Z,14Z,17Z)-eicosatetraenoyl-CoA + 0.0001 (9E)-octadecenoyl-CoA + 0.0001 (9E)-tetradecenoyl-CoA + 0.0001 (9Z,12Z,15Z,18Z)-tetracosatetraenoyl-CoA + 0.0001 (9Z,12Z,15Z,18Z,21Z)-tetracosapentaenoyl-CoA + 0.0001 10,13,16,19-docosatetraenoyl-CoA + 0.0001 10,13,16-docosatrienoyl-CoA + 0.0001 12,15,18,21-tetracosatetraenoyl-CoA + 0.0001 13,16,19-docosatrienoyl-CoA + 0.0001 5-tetradecenoyl-CoA + 0.0229 7-hexadecenoyl-CoA + 0.0001 9-eicosenoyl-CoA + 0.0001 9-heptadecenoyl-CoA + 0.0521 arachidonoyl-CoA + 0.0217 cis-vaccenoyl-CoA + 0.0023 dihomo-gamma-linolenoyl-CoA + 0.0001 docosanoyl-CoA + 0.0001 eicosanoyl-CoA + 0.003 gamma-linolenoyl-CoA + 0.0001 heneicosanoyl-CoA + 0.0001 heptadecanoyl-CoA + 0.0001 hexacosanoyl-CoA + 0.0001 hexacosenoyl-CoA + 0.0001 lauroyl-CoA + 0.0119 linolenoyl-CoA + 0.281 linoleoyl-CoA + 0.0024 myristoyl-CoA + 0.0001 nonadecanoyl-CoA + 0.4226 oleoyl-CoA + 0.0001 palmitoleoyl-CoA + 0.12 palmitoyl-CoA + 0.0001 pentadecanoyl-CoA + 0.0384 stearoyl-CoA + 0.0001 tetracosanoyl-CoA + 0.0001 tricosanoyl-CoA + 0.0001 tridecanoyl-CoA -> acyl-CoA-LD-TG2 pool (liver tissue)  (cytosol)
   Evidence: PMID 16137923

41. acyl-CoA-LD-TG3 pool (liver tissue) formation (MAR00547)
   0.0001 (10Z)-heptadecenoyl-CoA + 0.0001 (11Z)-docosenoyl-CoA + 0.0001 (11Z)-eicosenoyl-CoA + 0.0001 (11Z,14Z)-eicosadienoyl-CoA + 0.0001 (11Z,14Z,17Z)-eicosatrienoyl-CoA + 0.0001 (13Z)-docosenoyl-CoA + 0.0001 (13Z)-eicosenoyl-CoA + 0.0001 (13Z)-octadecenoyl-CoA + 0.0001 (13Z,16Z)-docosadienoyl-CoA + 0.0001 (15Z)-tetracosenoyl-CoA + 0.0011 (4Z,7Z,10Z,13Z,16Z)-docosapentaenoyl-CoA + 0.0221 (4Z,7Z,10Z,13Z,16Z,19Z)-docosahexaenoyl-CoA + 0.0001 (5Z,8Z,11Z)-eicosatrienoyl-CoA + 0.0035 (5Z,8Z,11Z,14Z,17Z)-eicosapentaenoyl-CoA + 0.0001 (6Z,9Z)-octadecadienoyl-CoA + 0.0026 (6Z,9Z,12Z,15Z)-octadecatetraenoyl-CoA + 0.0001 (6Z,9Z,12Z,15Z,18Z)-tetracosapentaenoyl-CoA + 0.0001 (6Z,9Z,12Z,15Z,18Z,21Z)-tetracosahexaenoyl-CoA + 0.0001 (7Z)-octadecenoyl-CoA + 0.0001 (7Z)-tetradecenoyl-CoA + 0.0022 (7Z,10Z,13Z,16Z)-docosatetraenoyl-CoA + 0.0038 (7Z,10Z,13Z,16Z,19Z)-docosapentaenoyl-CoA + 0.0001 (8Z,11Z)-eicosadienoyl-CoA + 0.0001 (8Z,11Z,14Z,17Z)-eicosatetraenoyl-CoA + 0.0001 (9E)-octadecenoyl-CoA + 0.0001 (9E)-tetradecenoyl-CoA + 0.0001 (9Z,12Z,15Z,18Z)-tetracosatetraenoyl-CoA + 0.0001 (9Z,12Z,15Z,18Z,21Z)-tetracosapentaenoyl-CoA + 0.0001 10,13,16,19-docosatetraenoyl-CoA + 0.0001 10,13,16-docosatrienoyl-CoA + 0.0001 12,15,18,21-tetracosatetraenoyl-CoA + 0.0001 13,16,19-docosatrienoyl-CoA + 0.0001 5-tetradecenoyl-CoA + 0.014 7-hexadecenoyl-CoA + 0.0001 9-eicosenoyl-CoA + 0.0001 9-heptadecenoyl-CoA + 0.0264 arachidonoyl-CoA + 0.0194 cis-vaccenoyl-CoA + 0.0141 dihomo-gamma-linolenoyl-CoA + 0.0001 docosanoyl-CoA + 0.0001 eicosanoyl-CoA + 0.0081 gamma-linolenoyl-CoA + 0.0001 heneicosanoyl-CoA + 0.0001 heptadecanoyl-CoA + 0.0001 hexacosanoyl-CoA + 0.0001 hexacosenoyl-CoA + 0.0001 lauroyl-CoA + 0.0023 linolenoyl-CoA + 0.278 linoleoyl-CoA + 0.003 myristoyl-CoA + 0.0001 nonadecanoyl-CoA + 0.4519 oleoyl-CoA + 0.0001 palmitoleoyl-CoA + 0.0849 palmitoyl-CoA + 0.0001 pentadecanoyl-CoA + 0.0584 stearoyl-CoA + 0.0001 tetracosanoyl-CoA + 0.0001 tricosanoyl-CoA + 0.0001 tridecanoyl-CoA -> acyl-CoA-LD-TG3 pool (liver tissue)  (cytosol)
   Evidence: PMID 16137924

42. acyl-CoA-LD-PC pool (liver tissue) formation (MAR00548)
   0.0005 (10Z)-heptadecenoyl-CoA + 0.0005 (11Z)-docosenoyl-CoA + 0.0005 (11Z)-eicosenoyl-CoA + 0.0005 (11Z,14Z)-eicosadienoyl-CoA + 0.0005 (11Z,14Z,17Z)-eicosatrienoyl-CoA + 0.0005 (13Z)-docosenoyl-CoA + 0.0005 (13Z)-eicosenoyl-CoA + 0.0005 (13Z)-octadecenoyl-CoA + 0.0005 (13Z,16Z)-docosadienoyl-CoA + 0.0005 (15Z)-tetracosenoyl-CoA + 0.0039 (4Z,7Z,10Z,13Z,16Z)-docosapentaenoyl-CoA + 0.0252 (4Z,7Z,10Z,13Z,16Z,19Z)-docosahexaenoyl-CoA + 0.0005 (5Z,8Z,11Z)-eicosatrienoyl-CoA + 0.0109 (5Z,8Z,11Z,14Z,17Z)-eicosapentaenoyl-CoA + 0.0005 (6Z,9Z)-octadecadienoyl-CoA + 0.0026 (6Z,9Z,12Z,15Z)-octadecatetraenoyl-CoA + 0.0005 (6Z,9Z,12Z,15Z,18Z)-tetracosapentaenoyl-CoA + 0.0005 (6Z,9Z,12Z,15Z,18Z,21Z)-tetracosahexaenoyl-CoA + 0.0005 (7Z)-octadecenoyl-CoA + 0.0005 (7Z)-tetradecenoyl-CoA + 0.0011 (7Z,10Z,13Z,16Z)-docosatetraenoyl-CoA + 0.0056 (7Z,10Z,13Z,16Z,19Z)-docosapentaenoyl-CoA + 0.0005 (8Z,11Z)-eicosadienoyl-CoA + 0.0178 (8Z,11Z,14Z,17Z)-eicosatetraenoyl-CoA + 0.0005 (9E)-octadecenoyl-CoA + 0.0005 (9E)-tetradecenoyl-CoA + 0.0005 (9Z,12Z,15Z,18Z)-tetracosatetraenoyl-CoA + 0.0005 (9Z,12Z,15Z,18Z,21Z)-tetracosapentaenoyl-CoA + 0.0005 10,13,16,19-docosatetraenoyl-CoA + 0.0005 10,13,16-docosatrienoyl-CoA + 0.0005 12,15,18,21-tetracosatetraenoyl-CoA + 0.0005 13,16,19-docosatrienoyl-CoA + 0.0005 5-tetradecenoyl-CoA + 0.0105 7-hexadecenoyl-CoA + 0.0005 9-eicosenoyl-CoA + 0.0005 9-heptadecenoyl-CoA + 0.0709 arachidonoyl-CoA + 0.0271 cis-vaccenoyl-CoA + 0.0228 dihomo-gamma-linolenoyl-CoA + 0.0005 docosanoyl-CoA + 0.0005 eicosanoyl-CoA + 0.0036 gamma-linolenoyl-CoA + 0.0005 heneicosanoyl-CoA + 0.0005 heptadecanoyl-CoA + 0.0005 hexacosanoyl-CoA + 0.0005 hexacosenoyl-CoA + 0.0005 lauroyl-CoA + 0.0047 linolenoyl-CoA + 0.2479 linoleoyl-CoA + 0.0054 myristoyl-CoA + 0.0005 nonadecanoyl-CoA + 0.1143 oleoyl-CoA + 0.0005 palmitoleoyl-CoA + 0.2781 palmitoyl-CoA + 0.0005 pentadecanoyl-CoA + 0.1271 stearoyl-CoA + 0.0005 tetracosanoyl-CoA + 0.0005 tricosanoyl-CoA + 0.0005 tridecanoyl-CoA -> acyl-CoA-LD-PC pool (liver tissue)  (cytosol)
   Evidence: PMID 16137925

43. acyl-CoA-LD-PE pool (liver tissue) formation (MAR00549)
   0.0005 (10Z)-heptadecenoyl-CoA + 0.0005 (11Z)-docosenoyl-CoA + 0.0005 (11Z)-eicosenoyl-CoA + 0.0005 (11Z,14Z)-eicosadienoyl-CoA + 0.0005 (11Z,14Z,17Z)-eicosatrienoyl-CoA + 0.0005 (13Z)-docosenoyl-CoA + 0.0005 (13Z)-eicosenoyl-CoA + 0.0005 (13Z)-octadecenoyl-CoA + 0.0005 (13Z,16Z)-docosadienoyl-CoA + 0.0005 (15Z)-tetracosenoyl-CoA + 0.0052 (4Z,7Z,10Z,13Z,16Z)-docosapentaenoyl-CoA + 0.0459 (4Z,7Z,10Z,13Z,16Z,19Z)-docosahexaenoyl-CoA + 0.0005 (5Z,8Z,11Z)-eicosatrienoyl-CoA + 0.0221 (5Z,8Z,11Z,14Z,17Z)-eicosapentaenoyl-CoA + 0.0005 (6Z,9Z)-octadecadienoyl-CoA + 0.0025 (6Z,9Z,12Z,15Z)-octadecatetraenoyl-CoA + 0.0005 (6Z,9Z,12Z,15Z,18Z)-tetracosapentaenoyl-CoA + 0.0005 (6Z,9Z,12Z,15Z,18Z,21Z)-tetracosahexaenoyl-CoA + 0.0005 (7Z)-octadecenoyl-CoA + 0.0005 (7Z)-tetradecenoyl-CoA + 0.0007 (7Z,10Z,13Z,16Z)-docosatetraenoyl-CoA + 0.0067 (7Z,10Z,13Z,16Z,19Z)-docosapentaenoyl-CoA + 0.0005 (8Z,11Z)-eicosadienoyl-CoA + 0.0163 (8Z,11Z,14Z,17Z)-eicosatetraenoyl-CoA + 0.0005 (9E)-octadecenoyl-CoA + 0.0005 (9E)-tetradecenoyl-CoA + 0.0005 (9Z,12Z,15Z,18Z)-tetracosatetraenoyl-CoA + 0.0005 (9Z,12Z,15Z,18Z,21Z)-tetracosapentaenoyl-CoA + 0.0005 10,13,16,19-docosatetraenoyl-CoA + 0.0005 10,13,16-docosatrienoyl-CoA + 0.0005 12,15,18,21-tetracosatetraenoyl-CoA + 0.0005 13,16,19-docosatrienoyl-CoA + 0.0005 5-tetradecenoyl-CoA + 0.0327 7-hexadecenoyl-CoA + 0.0005 9-eicosenoyl-CoA + 0.0005 9-heptadecenoyl-CoA + 0.2125 arachidonoyl-CoA + 0.0285 cis-vaccenoyl-CoA + 0.0411 dihomo-gamma-linolenoyl-CoA + 0.0005 docosanoyl-CoA + 0.0005 eicosanoyl-CoA + 0.0011 gamma-linolenoyl-CoA + 0.0005 heneicosanoyl-CoA + 0.0005 heptadecanoyl-CoA + 0.0005 hexacosanoyl-CoA + 0.0005 hexacosenoyl-CoA + 0.0005 lauroyl-CoA + 0.0166 linolenoyl-CoA + 0.1312 linoleoyl-CoA + 0.0319 myristoyl-CoA + 0.0005 nonadecanoyl-CoA + 0.0619 oleoyl-CoA + 0.0005 palmitoleoyl-CoA + 0.1243 palmitoyl-CoA + 0.0005 pentadecanoyl-CoA + 0.1983 stearoyl-CoA + 0.0005 tetracosanoyl-CoA + 0.0005 tricosanoyl-CoA + 0.0005 tridecanoyl-CoA -> acyl-CoA-LD-PE pool (liver tissue)  (cytosol)
   Evidence: PMID 16137926

44. acyl-CoA-LD-PS pool (liver tissue) formation (MAR00550)
   0.0005 (10Z)-heptadecenoyl-CoA + 0.0005 (11Z)-docosenoyl-CoA + 0.0005 (11Z)-eicosenoyl-CoA + 0.0005 (11Z,14Z)-eicosadienoyl-CoA + 0.0005 (11Z,14Z,17Z)-eicosatrienoyl-CoA + 0.0005 (13Z)-docosenoyl-CoA + 0.0005 (13Z)-eicosenoyl-CoA + 0.0005 (13Z)-octadecenoyl-CoA + 0.0005 (13Z,16Z)-docosadienoyl-CoA + 0.0005 (15Z)-tetracosenoyl-CoA + 0.0055 (4Z,7Z,10Z,13Z,16Z)-docosapentaenoyl-CoA + 0.0931 (4Z,7Z,10Z,13Z,16Z,19Z)-docosahexaenoyl-CoA + 0.0005 (5Z,8Z,11Z)-eicosatrienoyl-CoA + 0.0286 (5Z,8Z,11Z,14Z,17Z)-eicosapentaenoyl-CoA + 0.0005 (6Z,9Z)-octadecadienoyl-CoA + 0.0025 (6Z,9Z,12Z,15Z)-octadecatetraenoyl-CoA + 0.0005 (6Z,9Z,12Z,15Z,18Z)-tetracosapentaenoyl-CoA + 0.0005 (6Z,9Z,12Z,15Z,18Z,21Z)-tetracosahexaenoyl-CoA + 0.0005 (7Z)-octadecenoyl-CoA + 0.0005 (7Z)-tetradecenoyl-CoA + 0.0043 (7Z,10Z,13Z,16Z)-docosatetraenoyl-CoA + 0.0329 (7Z,10Z,13Z,16Z,19Z)-docosapentaenoyl-CoA + 0.0005 (8Z,11Z)-eicosadienoyl-CoA + 0.0174 (8Z,11Z,14Z,17Z)-eicosatetraenoyl-CoA + 0.0005 (9E)-octadecenoyl-CoA + 0.0005 (9E)-tetradecenoyl-CoA + 0.0005 (9Z,12Z,15Z,18Z)-tetracosatetraenoyl-CoA + 0.0005 (9Z,12Z,15Z,18Z,21Z)-tetracosapentaenoyl-CoA + 0.0005 10,13,16,19-docosatetraenoyl-CoA + 0.0005 10,13,16-docosatrienoyl-CoA + 0.0005 12,15,18,21-tetracosatetraenoyl-CoA + 0.0005 13,16,19-docosatrienoyl-CoA + 0.0005 5-tetradecenoyl-CoA + 0.0058 7-hexadecenoyl-CoA + 0.0005 9-eicosenoyl-CoA + 0.0005 9-heptadecenoyl-CoA + 0.2005 arachidonoyl-CoA + 0.0131 cis-vaccenoyl-CoA + 0.0089 dihomo-gamma-linolenoyl-CoA + 0.0005 docosanoyl-CoA + 0.0005 eicosanoyl-CoA + 0.0011 gamma-linolenoyl-CoA + 0.0005 heneicosanoyl-CoA + 0.0005 heptadecanoyl-CoA + 0.0005 hexacosanoyl-CoA + 0.0005 hexacosenoyl-CoA + 0.0005 lauroyl-CoA + 0.0035 linolenoyl-CoA + 0.0177 linoleoyl-CoA + 0.0055 myristoyl-CoA + 0.0005 nonadecanoyl-CoA + 0.0323 oleoyl-CoA + 0.0005 palmitoleoyl-CoA + 0.0337 palmitoyl-CoA + 0.0005 pentadecanoyl-CoA + 0.4731 stearoyl-CoA + 0.0005 tetracosanoyl-CoA + 0.0005 tricosanoyl-CoA + 0.0005 tridecanoyl-CoA -> acyl-CoA-LD-PS pool (liver tissue)  (cytosol)
   Evidence: PMID 16137927

45. acyl-CoA-LD-PI pool (liver tissue) formation (MAR00551)
   0.0005 (10Z)-heptadecenoyl-CoA + 0.0005 (11Z)-docosenoyl-CoA + 0.0005 (11Z)-eicosenoyl-CoA + 0.0005 (11Z,14Z)-eicosadienoyl-CoA + 0.0005 (11Z,14Z,17Z)-eicosatrienoyl-CoA + 0.0005 (13Z)-docosenoyl-CoA + 0.0005 (13Z)-eicosenoyl-CoA + 0.0005 (13Z)-octadecenoyl-CoA + 0.0005 (13Z,16Z)-docosadienoyl-CoA + 0.0005 (15Z)-tetracosenoyl-CoA + 0.0124 (4Z,7Z,10Z,13Z,16Z)-docosapentaenoyl-CoA + 0.0269 (4Z,7Z,10Z,13Z,16Z,19Z)-docosahexaenoyl-CoA + 0.0005 (5Z,8Z,11Z)-eicosatrienoyl-CoA + 0.0043 (5Z,8Z,11Z,14Z,17Z)-eicosapentaenoyl-CoA + 0.0005 (6Z,9Z)-octadecadienoyl-CoA + 0.0027 (6Z,9Z,12Z,15Z)-octadecatetraenoyl-CoA + 0.0005 (6Z,9Z,12Z,15Z,18Z)-tetracosapentaenoyl-CoA + 0.0005 (6Z,9Z,12Z,15Z,18Z,21Z)-tetracosahexaenoyl-CoA + 0.0005 (7Z)-octadecenoyl-CoA + 0.0005 (7Z)-tetradecenoyl-CoA + 0.0031 (7Z,10Z,13Z,16Z)-docosatetraenoyl-CoA + 0.0101 (7Z,10Z,13Z,16Z,19Z)-docosapentaenoyl-CoA + 0.0005 (8Z,11Z)-eicosadienoyl-CoA + 0.0179 (8Z,11Z,14Z,17Z)-eicosatetraenoyl-CoA + 0.0005 (9E)-octadecenoyl-CoA + 0.0005 (9E)-tetradecenoyl-CoA + 0.0005 (9Z,12Z,15Z,18Z)-tetracosatetraenoyl-CoA + 0.0005 (9Z,12Z,15Z,18Z,21Z)-tetracosapentaenoyl-CoA + 0.0005 10,13,16,19-docosatetraenoyl-CoA + 0.0005 10,13,16-docosatrienoyl-CoA + 0.0005 12,15,18,21-tetracosatetraenoyl-CoA + 0.0005 13,16,19-docosatrienoyl-CoA + 0.0005 5-tetradecenoyl-CoA + 0.0053 7-hexadecenoyl-CoA + 0.0005 9-eicosenoyl-CoA + 0.0005 9-heptadecenoyl-CoA + 0.2118 arachidonoyl-CoA + 0.0266 cis-vaccenoyl-CoA + 0.0228 dihomo-gamma-linolenoyl-CoA + 0.0005 docosanoyl-CoA + 0.0005 eicosanoyl-CoA + 0.0012 gamma-linolenoyl-CoA + 0.0005 heneicosanoyl-CoA + 0.0005 heptadecanoyl-CoA + 0.0005 hexacosanoyl-CoA + 0.0005 hexacosenoyl-CoA + 0.0005 lauroyl-CoA + 0.0019 linolenoyl-CoA + 0.0678 linoleoyl-CoA + 0.0056 myristoyl-CoA + 0.0005 nonadecanoyl-CoA + 0.136 oleoyl-CoA + 0.0005 palmitoleoyl-CoA + 0.0678 palmitoyl-CoA + 0.0005 pentadecanoyl-CoA + 0.3553 stearoyl-CoA + 0.0005 tetracosanoyl-CoA + 0.0005 tricosanoyl-CoA + 0.0005 tridecanoyl-CoA -> acyl-CoA-LD-PI pool (liver tissue)  (cytosol)
   Evidence: PMID 16137928

46. acyl-CoA-LD-SM pool (liver tissue) formation (MAR00552)
   0.002 (10Z)-heptadecenoyl-CoA + 0.002 (11Z)-docosenoyl-CoA + 0.002 (11Z)-eicosenoyl-CoA + 0.002 (11Z,14Z)-eicosadienoyl-CoA + 0.002 (11Z,14Z,17Z)-eicosatrienoyl-CoA + 0.002 (13Z)-docosenoyl-CoA + 0.002 (13Z)-eicosenoyl-CoA + 0.002 (13Z)-octadecenoyl-CoA + 0.002 (13Z,16Z)-docosadienoyl-CoA + 0.002 (15Z)-tetracosenoyl-CoA + 0.002 (4Z,7Z,10Z,13Z,16Z)-docosapentaenoyl-CoA + 0.003 (4Z,7Z,10Z,13Z,16Z,19Z)-docosahexaenoyl-CoA + 0.002 (5Z,8Z,11Z)-eicosatrienoyl-CoA + 0.0068 (5Z,8Z,11Z,14Z,17Z)-eicosapentaenoyl-CoA + 0.002 (6Z,9Z)-octadecadienoyl-CoA + 0.002 (6Z,9Z,12Z,15Z)-octadecatetraenoyl-CoA + 0.002 (6Z,9Z,12Z,15Z,18Z)-tetracosapentaenoyl-CoA + 0.002 (6Z,9Z,12Z,15Z,18Z,21Z)-tetracosahexaenoyl-CoA + 0.002 (7Z)-octadecenoyl-CoA + 0.002 (7Z)-tetradecenoyl-CoA + 0.002 (7Z,10Z,13Z,16Z)-docosatetraenoyl-CoA + 0.002 (7Z,10Z,13Z,16Z,19Z)-docosapentaenoyl-CoA + 0.002 (8Z,11Z)-eicosadienoyl-CoA + 0.002 (8Z,11Z,14Z,17Z)-eicosatetraenoyl-CoA + 0.002 (9E)-octadecenoyl-CoA + 0.002 (9E)-tetradecenoyl-CoA + 0.002 (9Z,12Z,15Z,18Z)-tetracosatetraenoyl-CoA + 0.002 (9Z,12Z,15Z,18Z,21Z)-tetracosapentaenoyl-CoA + 0.002 10,13,16,19-docosatetraenoyl-CoA + 0.002 10,13,16-docosatrienoyl-CoA + 0.002 12,15,18,21-tetracosatetraenoyl-CoA + 0.002 13,16,19-docosatrienoyl-CoA + 0.002 5-tetradecenoyl-CoA + 0.0358 7-hexadecenoyl-CoA + 0.002 9-eicosenoyl-CoA + 0.002 9-heptadecenoyl-CoA + 0.0136 arachidonoyl-CoA + 0.0453 cis-vaccenoyl-CoA + 0.002 dihomo-gamma-linolenoyl-CoA + 0.002 docosanoyl-CoA + 0.002 eicosanoyl-CoA + 0.002 gamma-linolenoyl-CoA + 0.002 heneicosanoyl-CoA + 0.002 heptadecanoyl-CoA + 0.002 hexacosanoyl-CoA + 0.002 hexacosenoyl-CoA + 0.002 lauroyl-CoA + 0.0075 linolenoyl-CoA + 0.025 linoleoyl-CoA + 0.011 myristoyl-CoA + 0.002 nonadecanoyl-CoA + 0.061 oleoyl-CoA + 0.002 palmitoleoyl-CoA + 0.557 palmitoyl-CoA + 0.002 pentadecanoyl-CoA + 0.138 stearoyl-CoA + 0.002 tetracosanoyl-CoA + 0.002 tricosanoyl-CoA + 0.002 tridecanoyl-CoA -> acyl-CoA-LD-SM pool (liver tissue)  (cytosol)
   Evidence: PMID 16137929

47. acyl-CoA-bile-PC pool formation (MAR00553)
   0.0001 (10Z)-heptadecenoyl-CoA + 0.0001 (11Z)-docosenoyl-CoA + 0.0001 (11Z)-eicosenoyl-CoA + 0.0001 (11Z,14Z)-eicosadienoyl-CoA + 0.0001 (11Z,14Z,17Z)-eicosatrienoyl-CoA + 0.0001 (13Z)-docosenoyl-CoA + 0.0001 (13Z)-eicosenoyl-CoA + 0.0001 (13Z)-octadecenoyl-CoA + 0.0001 (13Z,16Z)-docosadienoyl-CoA + 0.0001 (15Z)-tetracosenoyl-CoA + 0.0016 (4Z,7Z,10Z,13Z,16Z)-docosapentaenoyl-CoA + 0.0081 (4Z,7Z,10Z,13Z,16Z,19Z)-docosahexaenoyl-CoA + 0.0001 (5Z,8Z,11Z)-eicosatrienoyl-CoA + 0.0003 (5Z,8Z,11Z,14Z,17Z)-eicosapentaenoyl-CoA + 0.0001 (6Z,9Z)-octadecadienoyl-CoA + 0.0025 (6Z,9Z,12Z,15Z)-octadecatetraenoyl-CoA + 0.0001 (6Z,9Z,12Z,15Z,18Z)-tetracosapentaenoyl-CoA + 0.0001 (6Z,9Z,12Z,15Z,18Z,21Z)-tetracosahexaenoyl-CoA + 0.0001 (7Z)-octadecenoyl-CoA + 0.0001 (7Z)-tetradecenoyl-CoA + 0.0032 (7Z,10Z,13Z,16Z)-docosatetraenoyl-CoA + 0.0018 (7Z,10Z,13Z,16Z,19Z)-docosapentaenoyl-CoA + 0.0001 (8Z,11Z)-eicosadienoyl-CoA + 0.0001 (8Z,11Z,14Z,17Z)-eicosatetraenoyl-CoA + 0.0001 (9E)-octadecenoyl-CoA + 0.0001 (9E)-tetradecenoyl-CoA + 0.0001 (9Z,12Z,15Z,18Z)-tetracosatetraenoyl-CoA + 0.0001 (9Z,12Z,15Z,18Z,21Z)-tetracosapentaenoyl-CoA + 0.0001 10,13,16,19-docosatetraenoyl-CoA + 0.0001 10,13,16-docosatrienoyl-CoA + 0.0001 12,15,18,21-tetracosatetraenoyl-CoA + 0.0001 13,16,19-docosatrienoyl-CoA + 0.0001 5-tetradecenoyl-CoA + 0.0229 7-hexadecenoyl-CoA + 0.0001 9-eicosenoyl-CoA + 0.0001 9-heptadecenoyl-CoA + 0.0521 arachidonoyl-CoA + 0.0217 cis-vaccenoyl-CoA + 0.0023 dihomo-gamma-linolenoyl-CoA + 0.0001 docosanoyl-CoA + 0.0001 eicosanoyl-CoA + 0.003 gamma-linolenoyl-CoA + 0.0001 heneicosanoyl-CoA + 0.0001 heptadecanoyl-CoA + 0.0001 hexacosanoyl-CoA + 0.0001 hexacosenoyl-CoA + 0.0001 lauroyl-CoA + 0.0119 linolenoyl-CoA + 0.281 linoleoyl-CoA + 0.0024 myristoyl-CoA + 0.0001 nonadecanoyl-CoA + 0.4226 oleoyl-CoA + 0.0001 palmitoleoyl-CoA + 0.12 palmitoyl-CoA + 0.0001 pentadecanoyl-CoA + 0.0384 stearoyl-CoA + 0.0001 tetracosanoyl-CoA + 0.0001 tricosanoyl-CoA + 0.0001 tridecanoyl-CoA -> acyl-CoA-bile-PC pool  (cytosol)
   Evidence: PMID 3111757

48. cholesterol-ester pool formation and breakdown (MAR10038)
   cholesterol-ester pool <-> 0.0004 cholesterol-ester-10,13,16,19-docosa + 0.0004 cholesterol-ester-10,13,16-docosa + 0.0004 cholesterol-ester-10-hepta + 0.0004 cholesterol-ester-11,14,17-eico + 0.0004 cholesterol-ester-11,14-eicosa + 0.0004 cholesterol-ester-11-docose + 0.0004 cholesterol-ester-11-eico + 0.0004 cholesterol-ester-12,15,18,21-tetracosa + 0.0004 cholesterol-ester-13,16,19-doco + 0.0004 cholesterol-ester-13,16-docosa + 0.0004 cholesterol-ester-13-docose + 0.0004 cholesterol-ester-13-eicose + 0.0004 cholesterol-ester-13-octade + 0.0004 cholesterol-ester-15-tetra + 0.0278 cholesterol-ester-4,7,10,13,16,19-doco + 0.0038 cholesterol-ester-4,7,10,13,16-docosa + 0.0116 cholesteryl (5Z,8Z,11Z,14Z,17Z)-eicosapentaenoate + 0.0004 cholesterol-ester-5,8,11-eico + 0.0004 cholesterol-ester-5-tetra + 0.0004 cholesterol-ester-6,9,12,15,18,21-tetra + 0.0004 cholesterol-ester-6,9,12,15,18-tetraco + 0.0025 cholesterol-ester-6,9,12,15-octa + 0.0004 cholesterol-ester-6,9-octa + 0.0059 cholesterol-ester-7,10,13,16,19-docosa + 0.0014 cholesterol-ester-7,10,13,16-docosa + 0.0004 cholesterol-ester-7-hexa + 0.0004 cholesterol-ester-7-octade + 0.0004 cholesterol-ester-7-tetrade + 0.0115 cholesterol-ester-8,11,14,17-eico + 0.0004 cholesterol-ester-8,11-eico + 0.0004 cholesterol-ester-9,12,15,18,21-tetra + 0.0004 cholesterol-ester-9,12,15,18-tetraco + 0.0004 cholesterol-ester-9-eicose + 0.0004 cholesterol-ester-9-heptade + 0.0004 cholesterol-ester-9-octa + 0.0004 cholesterol-ester-9-tetrade + 0.1083 cholesterol-ester-arach + 0.025 cholesterol-ester-cis-vac + 0.0215 cholesterol-ester-dihomo-gamma + 0.0004 cholesterol-ester-docosa + 0.0004 cholesterol-ester-eico + 0.0029 cholesterol-ester-gamma-lin + 0.0004 cholesterol-ester-heneico + 0.0004 cholesterol-ester-hepta + 0.0004 cholesterol-ester-hexacosa + 0.0004 cholesterol-ester-hexecose + 0.0004 cholesterol-ester-laur + 0.1915 cholesterol-ester-lin + 0.0084 cholesterol-ester-linolen + 0.0133 cholesterol-ester-myrist + 0.0004 cholesterol-ester-nanode + 0.1545 cholesterol-ester-ol + 0.222 cholesterol-ester-palm + 0.0219 cholesterol-ester-palmn + 0.0004 cholesterol-ester-penta + 0.1498 cholesterol-ester-stea + 0.0004 cholesterol-ester-tetraco + 0.0004 cholesterol-ester-trico + 0.0004 cholesterol-ester-tridec  (endoplasmic reticulum)